P2_A11 (Mvgnu/glyclact): Histidine metabolism
Organism: an organism or community that the file does not name
6 reactions and 1 gene.
The model file names no subsystems; reactions are grouped by the subsystem or pathway that their identifiers have in BiGG, VMH, KEGG or MetaCyc, so a group may be only a fragment of its pathway.

- ATP + Alpha-D-Ribose 5-phosphate <-> AMP + H+ + 5-Phospho-alpha-D-ribose 1-diphosphate in the cytosol. Phosphoribosylpyrophosphate synthetase (EC 2.7.6.1), encoded by BBACCPMK_00858. MetaNetX MNXR103215.
- ATP + 5-Phospho-alpha-D-ribose 1-diphosphate -> Diphosphate + 1-(5-Phosphoribosyl)-ATP in the cytosol. ATP phosphoribosyltransferase (EC 2.4.2.17), no gene assigned. Rhea 18473, 18474; KEGG R01071; MetaNetX MNXR96132.
- H2O + L-Histidinol phosphate -> L-Histidinol + Phosphate in the cytosol. Histidinol-phosphatase (EC 3.1.3.15), no gene assigned. Rhea 14465, 14466; KEGG R03013; MetaNetX MNXR100642.
- H2O + L-Histidinol + 2 NAD+ -> 3 H+ + L-Histidine + 2 NADH in the cytosol. Histidinol dehydrogenase (EC 1.1.1.23), no gene assigned. Rhea 20641, 20642; KEGG R01158; MetaNetX MNXR100587.
- D-erythro-1-(Imidazol-4-yl)glycerol 3-phosphate -> H2O + 3-(Imidazol-4-yl)-2-oxopropyl phosphate in the cytosol. Imidazoleglycerol-phosphate dehydratase (EC 4.2.1.19), no gene assigned. Rhea 11040, 11041; KEGG R03457; MetaNetX MNXR100813.
- 1-(5-Phosphoribosyl)-5-[(5-phosphoribosylamino)methylideneamino]imidazole-4-carboxamide <-> 5-[(5-phospho-1-deoxyribulos-1-ylamino)methylideneamino]-1-(5-phosphoribosyl)imidazole-4-carboxamide in the cytosol. 1-(5-phosphoribosyl)-5-[(5-phosphoribosylamino)methylideneamino)imidazole-4-carboxamide isomerase (EC 5.3.1.16), no gene assigned. Rhea 15469, 15470; KEGG R04640; MetaNetX MNXR103169.